Organism: Bos taurus
Category: Metabolic

Description:
A triglyceride (TG, triacylglycerol, TAG, or triacylglyceride) is an ester derived from glycerol and three fatty acids. Triglycerides are the main constituents of body fat in humans and other animals, as well as vegetable fat. They are also present in the blood to enable the bidirectional transference of adipose fat and blood glucose from the liver, and are a major component of human skin oils (Wikipedia). De novo biosynthesis of triglycerides is also known as the phosphatidic acid pathway, and it is mainly associated with the liver and adipose tissue. All membrane-localized enzymes are coloured dark green in the image. First, dihydroxyacetone phosphate (or glycerone phosphate) from glycolysis is used by the cytosolic enzyme glycerol-3-phosphate dehydrogenase [NAD(+)] to synthesize sn-glycerol 3-phosphate. Second, the mitochondrial outer membrane enzyme glycerol-3-phosphate acyltransferase esterifies an acyl-group to the sn-1 position of sn-glycerol 3-phosphate to form 1-acyl-sn-glycerol 3-phosphate (lysophosphatidic acid or LPA). The next three steps are localized to the endoplasmic reticulum membrane. The enzyme 1-acyl-sn-glycerol-3-phosphate acyltransferase converts LPA into phosphatidic acid (1,2-diacyl-sn-glycerol 3-phosphate) by esterifying an acyl-group to the sn-2 position of the glycerol backbone. Next, magnesium-dependent phosphatidate phosphatase catalyzes the conversion of phosphatidic acid into diacylglycerol. Last, the enzyme diacylglycerol O-acyltransferase synthesizes triacylglycerol from diacylglycerol and a fatty acyl-CoA.

Steps:
1. NADH + Dihydroxyacetone phosphate + Hydrogen Ion => NAD + Glycerol 3-phosphate; catalysed by Glycerol-3-phosphate dehydrogenase [NAD(+)], cytoplasmic (GPD1)
2. Heneicosanoyl-CoA + Glycerol 3-phosphate => Coenzyme A + LPA(21:0/0:0); catalysed by Dihydroxyacetone phosphate acyltransferase (GNPAT)
3. Transport: LPA(21:0/0:0) [Mitochondrial Outer Membrane] => LPA(21:0/0:0) [Endoplasmic Reticulum Membrane]
4. LPA(21:0/0:0) + Tetradecanoyl-CoA => Coenzyme A + PA(21:0/14:0); catalysed by 1-acyl-sn-glycerol-3-phosphate acyltransferase alpha (AGPAT1)
5. Water + PA(21:0/14:0) => DG(21:0/14:0/0:0) + Phosphate; catalysed by Lipin 1 (LPIN1)
6. Heptadecanoyl-CoA + DG(21:0/14:0/0:0) => Coenzyme A + TG(21:0/14:0/17:0); catalysed by Diacylglycerol O-acyltransferase 1 (DGAT1)

Linked pathways:
Glycolysis via Dihydroxyacetone phosphate

Proteins:
Glycerol-3-phosphate dehydrogenase [NAD(+)], cytoplasmic (GPD1, Q5EA88); Dihydroxyacetone phosphate acyltransferase (GNPAT, A4IF87); Lipin 1 (LPIN1, E1BPE8); Diacylglycerol O-acyltransferase 1 (DGAT1, Q8MK44); 1-acyl-sn-glycerol-3-phosphate acyltransferase alpha (AGPAT1, Q95JH2)

Metabolites:
Coenzyme A; DG(21:0/14:0/0:0); Dihydroxyacetone phosphate; Glycerol 3-phosphate; Heneicosanoyl-CoA; Heptadecanoyl-CoA; Hydrogen Ion; LPA(21:0/0:0); NAD; NADH; PA(21:0/14:0); Phosphate; TG(21:0/14:0/17:0); Tetradecanoyl-CoA; Water

Pathway: De Novo Triacylglycerol Biosynthesis TG(21:0/14:0/17:0) (SMP0108352, PW109394)